Reactions with no subsystem in Lactobacillus johnsonii (part 2 of 2)
Subsystem of Lactobacillus johnsonii strain UBA1155 (Tjmoutinho/Lactobacillus), a genome-scale metabolic model of Lactobacillus johnsonii. It holds 243 reactions and 176 genes.

121. isotetradecanoyl-phosphatidate cytidylyltransferase (rxn10222_c), EC 2.7.7.41
   CTP + 1,2-diisotetradecanoyl-sn-glycerol 3-phosphate <=> PPi + H+ + CDP-1,2-diisotetradecanoylglycerol  (cytosol)
   Genes: 33959_._345_._peg_._1335

122. lactate oxidation (rxn08792_c), EC 1.1.2.3
   L-Lactate + Ubiquinone-8 => Pyruvate + Ubiquinol-8  (cytosol)
   Genes: 33959_._345_._peg_._1056 or 33959_._345_._peg_._1494 or 33959_._345_._peg_._548 or 33959_._345_._peg_._870

123. 2-Acetolactate pyruvate-lyase (carboxylating) (rxn02185_c), EC 2.2.1.6
   TPP + ALCTT <=> Pyruvate + 2-Hydroxyethyl-ThPP  (cytosol)
   Genes: 33959_._345_._peg_._651

124. Biuret amidohydrolase (rxn03848_c), EC 3.5.1.84
   H2O + H+ + Biuret <=> CO2 + NH3 + Urea  (cytosol)
   Genes: 33959_._345_._peg_._50 or 33959_._345_._peg_._876

125. Undecaprenyl-diphospho-N-acetylmuramoyl-(N-acetylglucosamine)- (rxn03406_c), EC 6.3.1.2
   ATP + NH3 + Undecaprenyl-diphospho-N-acetylmuramoyl-(N-acetylglucosamine)-L-alanyl-D-glutamyl-L-lysyl-D-alanyl-D-alanine => ADP + Phosphate + H+ + Undecaprenyl-diphospho-N-acetylmuramoyl-(N-acetylglucosamine)-L-alanyl-D-glutaminyl-L-lysyl-D-alanyl-D-alanine  (cytosol)
   Genes: 33959_._345_._peg_._749

126. guanylate kinase (GMP:dATP) (rxn09562_c)
   H+ + dATP + GMP <=> GDP + dADP  (cytosol)
   Genes: 33959_._345_._peg_._893

127. rxn03282 (rxn03282_c), EC 1.1.1.1
   NAD + 5beta-Cholestane-3alpha,7alpha,26-triol <=> NADH + H+ + 3alpha,7alpha-Dihydroxy-5beta-cholestan-26-al  (cytosol)
   Genes: 33959_._345_._peg_._1295 or 33959_._345_._peg_._664

128. Isomaltose 6-alpha-D-glucanohydrolase (rxn01259_c), EC 3.2.1.10
   H2O + Brachiose => 2 D-Glucose  (cytosol)
   Genes: 33959_._345_._peg_._353

129. RNA transcription (rxn13784_c)
   => RNA transcription  (cytosol)
   Genes: 33959_._345_._peg_._1309 and 33959_._345_._peg_._1340 and 33959_._345_._peg_._1417 and 33959_._345_._peg_._1447 and 33959_._345_._peg_._1479 and 33959_._345_._peg_._1480 and 33959_._345_._peg_._1700 and 33959_._345_._peg_._508 and 33959_._345_._peg_._509

130. CDP-diacylglycerol synthetase (n-C12:0) (rxn08306_c), EC 2.7.7.41
   CTP + 1,2-didodecanoyl-sn-glycerol 3-phosphate <=> PPi + H+ + CDP-1,2-didodecanoylglycerol  (cytosol)
   Genes: 33959_._345_._peg_._1335

131. alpha-D-Hexose 1-phosphate 1,6-phosphomutase (rxn02379_c), EC 5.4.2.2
   alpha-D-Hexose 1-phosphate <=> alpha-D-Hexose 6-phosphate  (cytosol)
   Genes: 33959_._345_._peg_._350

132. aminopeptidase (rxn12643_c), EC 3.4.13.18
   H2O + Ala-Leu => L-Alanine + L-Leucine  (cytosol)
   Genes: 33959_._345_._peg_._950 or 33959_._345_._peg_._904

133. isotetradecanoyl-lipoteichoic acid synthesis (n=24), linked, unsubstituted (rxn10294_c), EC 2.7.8.12
   24 CDPglycerol + Diglucosyl-1,2 diisotetradecanoylglycerol <=> 24 CMP + 24 H+ + Isotetradecanoyllipoteichoic acid (n=24), linked, unsubstituted  (cytosol)
   Genes: 33959_._345_._peg_._562

134. isotetradecanoyl-lipoteichoic acid synthesis (n=24), unlinked, D-alanine substituted (rxn10321_c)
   24 ATP + 24 D-Alanine + Isotetradecanoyllipoteichoic acid (n=24), linked, unsubstituted => 24 PPi + 24 AMP + 48 H+ + Isotetradecanoyllipoteichoic acid (n=24), linked, D-alanine substituted  (cytosol)
   Genes: 33959_._345_._peg_._825

135. isotetradecanoyl-lipoteichoic acid synthesis (n=24), linked, glucose substituted (rxn10303_c), EC 2.4.1.52
   24 UDP-glucose + Isotetradecanoyllipoteichoic acid (n=24), linked, unsubstituted <=> 24 UDP + Isotetradecanoyllipoteichoic acid (n=24), linked, glucose substituted  (cytosol)
   Genes: 33959_._345_._peg_._554

136. Secondary_alcohol:NAD+ oxidoreductase (rxn05872_c), EC 1.1.1.1
   NAD + Secondary alcohol <=> NADH + H+ + Ketone  (cytosol)
   Genes: 33959_._345_._peg_._1295 or 33959_._345_._peg_._664

137. Protein biosynthesis (rxn13782_c)
   => Protein biosynthesis  (cytosol)
   Genes: (33959_._345_._peg_._1033 or 33959_._345_._peg_._756) and 33959_._345_._peg_._1025 and 33959_._345_._peg_._1029 and 33959_._345_._peg_._1042 and 33959_._345_._peg_._1043 and 33959_._345_._peg_._1177 and 33959_._345_._peg_._1183 and 33959_._345_._peg_._1253 and 33959_._345_._peg_._1297 and 33959_._345_._peg_._13 and 33959_._345_._peg_._1315 and 33959_._345_._peg_._1318 and 33959_._345_._peg_._1330 and 33959_._345_._peg_._1375 and 33959_._345_._peg_._1376 and 33959_._345_._peg_._1396 and 33959_._345_._peg_._1408 and 33959_._345_._peg_._1414 and 33959_._345_._peg_._1415 and 33959_._345_._peg_._1440 and 33959_._345_._peg_._1441 and 33959_._345_._peg_._1446 and 33959_._345_._peg_._1448 and 33959_._345_._peg_._1449 and 33959_._345_._peg_._1450 and 33959_._345_._peg_._1454 and 33959_._345_._peg_._1455 and 33959_._345_._peg_._1456 and 33959_._345_._peg_._1457 and 33959_._345_._peg_._1458 and 33959_._345_._peg_._1459 and 33959_._345_._peg_._1460 and 33959_._345_._peg_._1461 and 33959_._345_._peg_._1462 and 33959_._345_._peg_._1463 and 33959_._345_._peg_._1464 and 33959_._345_._peg_._1465 and 33959_._345_._peg_._1466 and 33959_._345_._peg_._1467 and 33959_._345_._peg_._1468 and 33959_._345_._peg_._1469 and 33959_._345_._peg_._1470 and 33959_._345_._peg_._1471 and 33959_._345_._peg_._1472 and 33959_._345_._peg_._1473 and 33959_._345_._peg_._1474 and 33959_._345_._peg_._1476 and 33959_._345_._peg_._1477 and 33959_._345_._peg_._1482 and 33959_._345_._peg_._1488 and 33959_._345_._peg_._1500 and 33959_._345_._peg_._1593 and 33959_._345_._peg_._1687 and 33959_._345_._peg_._1690 and 33959_._345_._peg_._1692 and 33959_._345_._peg_._1699 and 33959_._345_._peg_._36 and 33959_._345_._peg_._362 and 33959_._345_._peg_._366 and 33959_._345_._peg_._394 and 33959_._345_._peg_._5 and 33959_._345_._peg_._510 and 33959_._345_._peg_._571 and 33959_._345_._peg_._572 and 33959_._345_._peg_._573 and 33959_._345_._peg_._60 and 33959_._345_._peg_._61 and 33959_._345_._peg_._761 and 33959_._345_._peg_._762 and 33959_._345_._peg_._777 and 33959_._345_._peg_._778 and 33959_._345_._peg_._783 and 33959_._345_._peg_._890 and 33959_._345_._peg_._905 and 33959_._345_._peg_._906

138. CDP-diacylglycerol synthetase (n-C16:1) (rxn08310_c), EC 2.7.7.41
   CTP + 1,2-dihexadec-9-enoyl-sn-glycerol 3-phosphate <=> PPi + H+ + CDP-1,2-dihexadec-9-enoylglycerol  (cytosol)
   Genes: 33959_._345_._peg_._1335

139. anteisopentadecanoyl-phosphatidate cytidylyltransferase (rxn10224_c), EC 2.7.7.41
   CTP + 1,2-dianteisopentadecanoyl-sn-glycerol 3-phosphate <=> PPi + H+ + CDP-1,2-dianteisopentadecanoylglycerol  (cytosol)
   Genes: 33959_._345_._peg_._1335

140. Maltodextrin glucosidase (dextrin) (rxn09989_c)
   5 H2O + Dextrin => 6 D-Glucose  (cytosol)
   Genes: 33959_._345_._peg_._353

141. UDPglucosamine 4-epimerase (rxn02737_c), EC 5.1.3.16
   UDP-glucosamine <=> UDP-galactosamine  (cytosol)
   Genes: 33959_._345_._peg_._1100 or 33959_._345_._peg_._1288

142. Arbutin 6-phosphate glucohydrolase (rxn08025_c), EC 3.2.1.86
   H2O + Arbutin-6P <=> D-glucose-6-phosphate + Quinol  (cytosol)
   Genes: 33959_._345_._peg_._135 or 33959_._345_._peg_._1526 or 33959_._345_._peg_._215 or 33959_._345_._peg_._370 or 33959_._345_._peg_._376 or 33959_._345_._peg_._381

143. 6-phospho-beta-glucosidase (rxn09992_c)
   H2O + Salicin-6P => D-glucose-6-phosphate + Saligenin  (cytosol)
   Genes: 33959_._345_._peg_._135 or 33959_._345_._peg_._1526 or 33959_._345_._peg_._215 or 33959_._345_._peg_._370 or 33959_._345_._peg_._376 or 33959_._345_._peg_._381

144. rxn04132 (rxn04132_c)
   H2O + 5-Hydroxyisourate => CO2 + H+ + (R)-Allantoin  (cytosol)

145. L-Lactate dehydrogenase (menaquinone) (rxn08793_c), EC 1.1.2.3
   L-Lactate + Menaquinone 8 => Pyruvate + Menaquinol 8  (cytosol)
   Genes: 33959_._345_._peg_._1056 or 33959_._345_._peg_._1494 or 33959_._345_._peg_._548 or 33959_._345_._peg_._870

146. anteisopentadecanoyl-lipoteichoic acid synthesis (n=24), linked, unsubstituted (rxn10296_c), EC 2.7.8.12
   24 CDPglycerol + Diglucosyl-1,2 dianteisopentadecanoylglycerol <=> 24 CMP + 24 H+ + Anteisopentadecanoyllipoteichoic acid (n=24), linked, unsubstituted  (cytosol)
   Genes: 33959_._345_._peg_._562

147. anteisopentadecanoyl-lipoteichoic acid synthesis (n=24), linked, glucose substituted (rxn10305_c), EC 2.4.1.52
   24 UDP-glucose + Anteisopentadecanoyllipoteichoic acid (n=24), linked, unsubstituted <=> 24 UDP + Anteisopentadecanoyllipoteichoic acid (n=24), linked, glucose substituted  (cytosol)
   Genes: 33959_._345_._peg_._554

148. anteisopentadecanoyl-lipoteichoic acid synthesis (n=24), unlinked, D-alanine substituted (rxn10323_c)
   24 ATP + 24 D-Alanine + Anteisopentadecanoyllipoteichoic acid (n=24), linked, unsubstituted => 24 PPi + 24 AMP + 47 H+ + Anteisopentadecanoyllipoteichoic acid (n=24), linked, D-alanine substituted  (cytosol)
   Genes: 33959_._345_._peg_._825

149. ATP:protein-L-histidine N(pi)-phosphotransferase (rxn06197_c), EC 2.7.13.1
   ATP + Protein histidine <=> ADP + H+ + Protein N-pros-phosphohistidine  (cytosol)
   Genes: 33959_._345_._peg_._1264 or 33959_._345_._peg_._257

150. CDP-diacylglycerol synthetase (n-C18:1) (rxn08312_c), EC 2.7.7.41
   CTP + 1,2-dioctadec-11-enoyl-sn-glycerol 3-phosphate <=> PPi + H+ + CDP-1,2-dioctadec-11-enoylglycerol  (cytosol)
   Genes: 33959_._345_._peg_._1335

151. rxn06750 (rxn06750_c), EC 2.4.99.8
   CMP-N-acetylneuraminate + GM2 <=> CMP + H+ + GD2  (cytosol)
   Genes: 33959_._345_._peg_._897

152. CDP-diacylglycerol synthetase (n-C16:0) (rxn08309_c), EC 2.7.7.41
   CTP + 1,2-dihexadecanoyl-sn-glycerol 3-phosphate <=> PPi + H+ + CDP-1,2-dihexadecanoylglycerol  (cytosol)
   Genes: 33959_._345_._peg_._1335

153. PPTT (rxn03892_c), EC 2.5.1.-, 2.5.1.33
   Isopentenyldiphosphate + pendp => PPi + H+ + all-trans-Hexaprenyl diphosphate  (cytosol)
   Genes: 33959_._345_._peg_._1034

154. trans-hexaprenyltranstransferase (rxn03891_c), EC 2.5.1.-, 2.5.1.30
   Isopentenyldiphosphate + all-trans-Hexaprenyl diphosphate => PPi + H+ + all-trans-Heptaprenyl diphosphate  (cytosol)
   Genes: 33959_._345_._peg_._1034

155. rxn12008 (rxn12008_c), EC 2.5.1.-
   Isopentenyldiphosphate + all-trans-Heptaprenyl diphosphate => PPi + H+ + Farnesylfarnesylgeraniol  (cytosol)

156. [Protein]-L-serine epimerase (rxn06870_c), EC 5.1.1.16
   Protein serine <=> [Protein]-D-serine  (cytosol)
   Genes: 33959_._345_._peg_._1261

157. ADP:D-ribose-5-phosphate adenylyltransferase (rxn00773_c), EC 2.7.7.35
   ADP + ribose-5-phosphate <=> Phosphate + ADPribose  (cytosol)
   Genes: 33959_._345_._peg_._552

158. isopentadecanoyl-lipoteichoic acid synthesis (n=24), linked, unsubstituted (rxn10295_c), EC 2.7.8.12
   24 CDPglycerol + Diglucosyl-1,2 diisopentadecanoylglycerol <=> 24 CMP + 24 H+ + Isopentadecanoyllipoteichoic acid (n=24), linked, unsubstituted  (cytosol)
   Genes: 33959_._345_._peg_._562

159. isopentadecanoyl-lipoteichoic acid synthesis (n=24), linked, glucose substituted (rxn10304_c), EC 2.4.1.52
   24 UDP-glucose + Isopentadecanoyllipoteichoic acid (n=24), linked, unsubstituted <=> 24 UDP + Isopentadecanoyllipoteichoic acid (n=24), linked, glucose substituted  (cytosol)
   Genes: 33959_._345_._peg_._554

160. isopentadecanoyl-lipoteichoic acid synthesis (n=24), unlinked, D-alanine substituted (rxn10322_c)
   24 ATP + 24 D-Alanine + Isopentadecanoyllipoteichoic acid (n=24), linked, unsubstituted => 24 PPi + 24 AMP + 48 H+ + Isopentadecanoyllipoteichoic acid (n=24), linked, D-alanine substituted  (cytosol)
   Genes: 33959_._345_._peg_._825

161. CMP-N-acetylneuraminate:alpha-N-acetylneuraminyl-2,3-beta-D-galactoside alpha-2,8-N-acetylneuraminyltransferase (rxn06728_c), EC 2.4.99.8
   CMP-N-acetylneuraminate + alpha-N-Acetylneuraminyl-2,3-beta-D-galactosyl-R <=> CMP + H+ + alpha-N-Acetylneuraminyl-2,8-alpha-N-acetylneuraminyl-2,3-beta-D- galactosyl-R  (cytosol)
   Genes: 33959_._345_._peg_._897

162. Lysolecithin 2,3-acylmutase (rxn02391_c), EC 5.4.1.1
   3-Lysolecithin <=> 2-Lysolecithin  (cytosol)
   Genes: 33959_._345_._peg_._239

163. isopentadecanoyl-phosphatidate cytidylyltransferase (rxn10223_c), EC 2.7.7.41
   CTP + 1,2-diisopentadecanoyl-sn-glycerol 3-phosphate <=> PPi + H+ + CDP-1,2-diisopentadecanoylglycerol  (cytosol)
   Genes: 33959_._345_._peg_._1335

164. Dihydrolipoamide:NAD+ oxidoreductase (rxn01241_c), EC 1.8.1.4
   NAD + Dihydrolipoamide <=> NADH + H+ + Lipoamide  (cytosol)
   Genes: 33959_._345_._peg_._1286

165. 6-phospho-beta-D-glucosyl-(1->4)-D-glucose 6-phosphoglucohydrolase (rxn00608_c), EC 3.2.1.86
   H2O + cellobiose 6-phoshate => D-Glucose + D-glucose-6-phosphate  (cytosol)
   Genes: (33959_._345_._peg_._135 or 33959_._345_._peg_._1526 or 33959_._345_._peg_._215 or 33959_._345_._peg_._370 or 33959_._345_._peg_._376 or 33959_._345_._peg_._381) or (33959_._345_._peg_._135 or 33959_._345_._peg_._1526 or 33959_._345_._peg_._215 or 33959_._345_._peg_._370 or 33959_._345_._peg_._376 or 33959_._345_._peg_._381)

166. myristoyl-lipoteichoic acid synthesis (n=24), linked, unsubstituted (rxn10290_c), EC 2.7.8.12
   24 CDPglycerol + Diglucosyl-1,2 dimyristoylglycerol <=> 24 CMP + 24 H+ + Myristoyllipoteichoic acid (n=24), linked, unsubstituted  (cytosol)
   Genes: 33959_._345_._peg_._562

167. myristoyl-lipoteichoic acid synthesis (n=24), unlinked, D-alanine substituted (rxn10317_c)
   24 ATP + 24 D-Alanine + Myristoyllipoteichoic acid (n=24), linked, unsubstituted => 24 PPi + 24 AMP + 50 H+ + Myristoyllipoteichoic acid (n=24), linked, D-alanine substituted  (cytosol)
   Genes: 33959_._345_._peg_._825

168. myristoyl-lipoteichoic acid synthesis (n=24), linked, glucose substituted (rxn10299_c), EC 2.4.1.52
   24 UDP-glucose + Myristoyllipoteichoic acid (n=24), linked, unsubstituted <=> 24 UDP + Myristoyllipoteichoic acid (n=24), linked, glucose substituted  (cytosol)
   Genes: 33959_._345_._peg_._554

169. Undecaprenyl-diphospho-N-acetylmuramoyl-(N-acetylglucosamine)- (rxn03409_c), EC 6.3.1.2
   ATP + NH3 + Undecaprenyl-diphospho-N-acetylmuramoyl--N-acetylglucosamine-L-ala-D-glu-meso-2-6-diaminopimeloyl-D-ala-D-ala => ADP + Phosphate + H+ + Undecaprenyl-diphospho-N-acetylmuramoyl-(N-acetylglucosamine)-L-alanyl-D-glutaminyl-meso-2,6-diaminopimeloyl-D-alanyl-D-alanine  (cytosol)
   Genes: 33959_._345_._peg_._749

170. CDP-glycerol:poly(glycerophosphate) glycerophosphotransferase (rxn10192_c), EC 2.7.8.12
   45 CDPglycerol + N-Acetyl-beta-D-mannosaminyl-1,4-N-acetyl-D- glucosaminyldiphosphoundecaprenol <=> 45 CMP + 45 H+ + Prenol-45n teichoic acid  (cytosol)
   Genes: 33959_._345_._peg_._562 and 33959_._345_._peg_._562

171. Poly(glycerol-phosphate) alpha-glucosyltransferase (rxn10193_c), EC 2.4.1.52
   45 UDP-glucose + Prenol-45n teichoic acid <=> 45 UDP + Prenol-45n teichoic acid-glucose substituted  (cytosol)
   Genes: 33959_._345_._peg_._554

172. D-alanine-poly(phosphoribitol) ligase (rxn10191_c), EC 6.1.1.13
   45 ATP + 45 D-Alanine + Prenol-45n teichoic acid => 45 PPi + 45 AMP + 90 H+ + Prenol-45n teichoic acid-alanine substituted  (cytosol)
   Genes: 33959_._345_._peg_._825 and 33959_._345_._peg_._827 and 33959_._345_._peg_._828

173. adenylate kinase (Inorganic triphosphate) (rxn10052_c)
   AMP + Triphosphate <=> ADP + PPi  (cytosol)
   Genes: 33959_._345_._peg_._1452

174. rxn04133 (rxn04133_c)
   H2O + 5-Hydroxyisourate => CO2 + H+ + Allantoin  (cytosol)

175. palmitoyl-lipoteichoic acid synthesis (n=24), linked, unsubstituted (rxn10289_c), EC 2.7.8.12
   24 CDPglycerol + Diglucosyl-1,2 dipalmitoylglycerol <=> 24 CMP + 24 H+ + Palmitoyllipoteichoic acid (n=24), linked, unsubstituted  (cytosol)
   Genes: 33959_._345_._peg_._562

176. palmitoyl-lipoteichoic acid synthesis (n=24), linked, glucose substituted (rxn10298_c), EC 2.4.1.52
   24 UDP-glucose + Palmitoyllipoteichoic acid (n=24), linked, unsubstituted <=> 24 UDP + Palmitoyllipoteichoic acid (n=24), linked, glucose substituted  (cytosol)
   Genes: 33959_._345_._peg_._554

177. palmitoyl-lipoteichoic acid synthesis (n=24), unlinked, D-alanine substituted (rxn10316_c)
   24 ATP + 24 D-Alanine + Palmitoyllipoteichoic acid (n=24), linked, unsubstituted => 24 PPi + 24 AMP + 48 H+ + Palmitoyllipoteichoic acid (n=24), linked, D-alanine substituted  (cytosol)
   Genes: 33959_._345_._peg_._825

178. hydrogen peroxide reductase (thioredoxin) (rxn09296_c), EC 1.11.1.-
   H2O2 + trdrd => 2 H2O + trdox  (cytosol)
   Genes: Thioredoxin

179. CDP-diacylglycerol synthetase (n-C14:0) (rxn08307_c), EC 2.7.7.41
   CTP + 1,2-ditetradecanoyl-sn-glycerol 3-phosphate <=> PPi + H+ + CDP-1,2-ditetradecanoylglycerol  (cytosol)
   Genes: 33959_._345_._peg_._1335

180. 2-octaprenyl-6-methoxyphenol hydroxylase (rxn12224_c)
   O2 + 2-Octaprenyl-6-methoxyphenol => H2O + 2-Octaprenyl-6-methoxy-1,4-benzoquinone  (cytosol)

181. Lysophospholipase L1 (2-acylglycerophosphoglycerol, n-C18:0) (periplasm) (rxn08815_c), EC 3.1.1.5
   H+ + ocdca + Glycerophosphoglycerol => H2O + 1-Acyl-sn-glycero-3-phosphoglycerol octadecanoyl  (cytosol)

182. Phospholipase A2 (phosphatidylglycerol, n-C18:0) (periplasm) (rxn09163_c), EC 3.1.1.4
   H+ + ocdca + 1-Acyl-sn-glycero-3-phosphoglycerol octadecanoyl => H2O + Phosphatidylglycerol dioctadecanoyl  (cytosol)

183. stearoyl-cardiolipin synthase (rxn10336_c)
   2 Phosphatidylglycerol dioctadecanoyl => Glycerol + Stearoylcardiolipin (B. subtilis)  (cytosol)

184. 2-octaprenylphenol hydroxylase (rxn12225_c)
   O2 + 2 2-Octaprenylphenol => 2 2-Octaprenyl-6-hydroxyphenol  (cytosol)

185. Lysophospholipase L2 (2-acylglycerophosphoethanolamine, n-C18:0) (rxn08843_c), EC 3.1.1.5
   H+ + Glycerophosphoethanolamine + ocdca => H2O + 2-Acyl-sn-glycero-3-phosphoethanolamine (n-C18:0)  (cytosol)

186. Phospholipase A1 (phosphatidylethanolamine, n-C18:0) (periplasm) (rxn09135_c), EC 3.1.1.32
   H+ + ocdca + 2-Acyl-sn-glycero-3-phosphoethanolamine (n-C18:0) => H2O + phosphatidylethanolamine dioctadecanoyl  (cytosol)

187. TECA4S (rxn10197_c)
   H2O + 30 UDP-glucose + 30 UDP-N-acetyl-D-galactosamine => 30 UDP + 30 H+ + 30 UMP + tcam  (cytosol)

188. S-Adenosyl-L-methionine:unsaturated-phospholipid methyltransferase (methenylating) (rxn06372_c), EC 2.1.1.16
   S-Adenosyl-L-methionine + Phospholipid olefinic fatty acid <=> S-Adenosyl-homocysteine + H+ + Phospholipid methylene fatty acid  (cytosol)
   Genes: 33959_._345_._peg_._585

189. S-adenosylmethione:2-demthylmenaquinone methyltransferase (menaquinone 7) (rxn13661_c)
   S-Adenosyl-homocysteine + H+ + Menaquinone 7 => S-Adenosyl-L-methionine + 2dmmq7  (cytosol)

190. 1,4-dihydroxy-2-naphthoate octaprenyltransferase (rxn05267_c)
   NADH + CO2 + PPi + H+ + 2dmmq7 => NAD + 1-4-Dihydroxy-2-naphthoate + all-trans-Heptaprenyl diphosphate  (cytosol)

191. 8-methyl-3-hydroxy-decanoyl-ACP hydro-lyase (rxn05369_c), EC 4.2.1.0
   8-methyl-3-hydroxy-decanoyl-ACP => H2O + 8-methyl-trans-dec-2-enoyl-ACP  (cytosol)

192. 8-methyl-trans-dec-2-enoyl-ACP:NAD+ oxidoreductase (A-specific) (rxn05435_c), EC 1.3.1.0
   NADH + H+ + 8-methyl-trans-dec-2-enoyl-ACP => NAD + 8-methyl-decanoyl-ACP  (cytosol)

193. 8-methyl-decanoyl-ACP:malonyl-[acyl-carrier-protein] C-acyltransferase (decarboxylating) (rxn05371_c), EC 2.3.1.0
   Malonyl-acyl-carrierprotein- + 8-methyl-decanoyl-ACP => CO2 + ACP + 10-methyl-3-oxo-dodecanoyl-ACP  (cytosol)

194. 3-methylbutanoyl-CoA:[acyl-carrier-protein] transferase (rxn05383_c), EC 2.3.1.0
   Isovaleryl-CoA + ACP => CoA + H+ + isovaleryl-ACP  (cytosol)

195. 3-methylbutanoyl-ACP:malonyl-[acyl-carrier-protein] C-acyltransferase (decarboxylating) (rxn05384_c), EC 2.3.1.0
   Malonyl-acyl-carrierprotein- + isovaleryl-ACP => CO2 + ACP + 5-methyl-3-oxo-hexanoyl-ACP  (cytosol)

196. Fatty acid biosynthesis (n-C18:0) (rxn10954_c)
   8 H2O + 16 NADP + 7 CO2 + 7 ACP + Octadecanoyl-ACP => 16 NADPH + 15 H+ + Acetoacetyl-ACP + 7 Malonyl-acyl-carrierprotein-  (cytosol)

197. 13-methyl-tetra-decanoyl-ACP:malonyl-[acyl-carrier-protein] C-acyltransferase (decarboxylating) (rxn05404_c), EC 2.3.1.0
   Malonyl-acyl-carrierprotein- + 13-methyl-tetra-decanoyl-ACP => CO2 + ACP + 15-methyl-3-oxo-hexa-decanoyl-ACP  (cytosol)

198. 2-methylbutanoyl-CoA:[acyl-carrier-protein] transferase (rxn05358_c), EC 2.3.1.0
   2-Methylbutyryl-CoA + ACP => CoA + H+ + 2-methylbutyryl-ACP  (cytosol)

199. 4-methyl-3-oxo-hexanoyl-ACP:malonyl-[acyl-carrier-protein] C-acyltransferase (decarboxylating) (rxn05359_c), EC 2.3.1.0
   Malonyl-acyl-carrierprotein- + 2-methylbutyryl-ACP => CO2 + ACP + 4-methyl-3-oxo-hexanoyl-ACP  (cytosol)

200. 4-methyl-3-oxo-hexanoyl-ACP:NADP+ oxidoreductase (rxn05360_c), EC 1.1.1.0
   NADPH + H+ + 4-methyl-3-oxo-hexanoyl-ACP => NADP + 4-methyl-3-hydroxy-hexanoyl-ACP  (cytosol)

201. 4-methyl-3-hydroxy-hexanoyl-ACP hydro-lyase (rxn05361_c), EC 4.2.1.0
   4-methyl-3-hydroxy-hexanoyl-ACP => H2O + 4-methyl-trans-hex-2-enoyl-ACP  (cytosol)

202. 4-methyl-trans-hex-2-enoyl-ACP:NAD+ oxidoreductase (A-specific) (rxn05433_c), EC 1.3.1.0
   NADH + H+ + 4-methyl-trans-hex-2-enoyl-ACP => NAD + 4-methyl-hexanoyl-ACP  (cytosol)

203. 4-methyl-hexanoyl-ACP:malonyl-[acyl-carrier-protein] C-acyltransferase (decarboxylating) (rxn05363_c), EC 2.3.1.0
   Malonyl-acyl-carrierprotein- + 4-methyl-hexanoyl-ACP => CO2 + ACP + 6-methyl-3-oxo-octanoyl-ACP  (cytosol)

204. 6-methyl-3-oxo-octanoyl-ACP:NADP+ oxidoreductase (rxn05364_c), EC 1.1.1.0
   NADPH + H+ + 6-methyl-3-oxo-octanoyl-ACP => NADP + 6-methyl-3-hydroxy-octanoyl-ACP  (cytosol)

205. 6-methyl-3-hydroxy-octanoyl-ACP hydro-lyase (rxn05365_c), EC 4.2.1.0
   6-methyl-3-hydroxy-octanoyl-ACP => H2O + 6-methyl-trans-oct-2-enoyl-ACP  (cytosol)

206. 6-methyl-trans-oct-2-enoyl-ACP:NAD+ oxidoreductase (A-specific) (rxn05434_c), EC 1.3.1.0
   NADH + H+ + 6-methyl-trans-oct-2-enoyl-ACP => NAD + 6-methyl-octanoyl-ACP  (cytosol)

207. 6-methyl-octanoyl-ACP:malonyl-[acyl-carrier-protein] C-acyltransferase (decarboxylating) (rxn05367_c), EC 2.3.1.0
   Malonyl-acyl-carrierprotein- + 6-methyl-octanoyl-ACP => CO2 + ACP + 8-methyl-3-oxo-decanoyl-ACP  (cytosol)

208. 8-methyl-3-oxo-decanoyl-ACP:NADP+ oxidoreductase (rxn05368_c), EC 1.1.1.0
   NADPH + H+ + 8-methyl-3-oxo-decanoyl-ACP => NADP + 8-methyl-3-hydroxy-decanoyl-ACP  (cytosol)

209. 15-methyl-3-oxo-hexa-decanoyl-ACP:NADP+ oxidoreductase (rxn05405_c), EC 1.1.1.0
   NADPH + H+ + 15-methyl-3-oxo-hexa-decanoyl-ACP => NADP + 15-methyl-3-hydroxy-hexa-decanoyl-ACP  (cytosol)

210. 15-methyl-3-hydroxy-hexa-decanoyl-ACP hydro-lyase (rxn05406_c), EC 4.2.1.0
   15-methyl-3-hydroxy-hexa-decanoyl-ACP => H2O + 15-methyl-trans-hexa-dec-2-enoyl-ACP  (cytosol)

211. 15-methyl-trans-hexa-dec-2-enoyl-ACP:NAD+ oxidoreductase (A-specific) (rxn05444_c), EC 1.3.1.0
   NADH + H+ + 15-methyl-trans-hexa-dec-2-enoyl-ACP => NAD + 15-methyl-hexa-decanoyl-ACP  (cytosol)

212. 15-methyl-hexa-decanoyl-ACP:[acyl-carrier-protein] transferase (rxn05454_c), EC 2.3.1.0
   CoA + 2 H+ + 15-methyl-hexa-decanoyl-ACP => fa11coa + ACP  (cytosol)

213. 11-methyl-dodecanoyl-ACP:malonyl-[acyl-carrier-protein] C-acyltransferase (decarboxylating) (rxn05400_c), EC 2.3.1.0
   Malonyl-acyl-carrierprotein- + 11-methyl-dodecanoyl-ACP => CO2 + ACP + 13-methyl-3-oxo-tetra-decanoyl-ACP  (cytosol)

214. 13-methyl-3-oxo-tetra-decanoyl-ACP:NADP+ oxidoreductase (rxn05401_c), EC 1.1.1.0
   NADPH + H+ + 13-methyl-3-oxo-tetra-decanoyl-ACP => NADP + 13-methyl-3-hydroxy-tetra-decanoyl-ACP  (cytosol)

215. 13-methyl-3-hydroxy-tetra-decanoyl-ACP hydro-lyase (rxn05402_c), EC 4.2.1.0
   13-methyl-3-hydroxy-tetra-decanoyl-ACP => H2O + 13-methyl-trans-tetra-dec-2-enoyl-ACP  (cytosol)

216. 13-methyl-trans-tetra-dec-2-enoyl-ACP:NAD+ oxidoreductase (A-specific) (rxn05443_c), EC 1.3.1.0
   NADH + H+ + 13-methyl-trans-tetra-dec-2-enoyl-ACP => NAD + 13-methyl-tetra-decanoyl-ACP  (cytosol)

217. 9-methyl-decanoyl-ACP:malonyl-[acyl-carrier-protein] C-acyltransferase (decarboxylating) (rxn05396_c), EC 2.3.1.0
   Malonyl-acyl-carrierprotein- + 9-methyl-decanoyl-ACP => CO2 + ACP + 11-methyl-3-oxo-dodecanoyl-ACP  (cytosol)

218. 11-methyl-3-oxo-dodecanoyl-ACP:NADP+ oxidoreductase (rxn05397_c), EC 1.1.1.0
   NADPH + H+ + 11-methyl-3-oxo-dodecanoyl-ACP => NADP + 11-methyl-3-hydroxy-dodecanoyl-ACP  (cytosol)

219. 11-methyl-3-hydroxy-dodecanoyl-ACP hydro-lyase (rxn05398_c), EC 4.2.1.0
   11-methyl-3-hydroxy-dodecanoyl-ACP => H2O + 11-methyl-trans-dodec-2-enoyl-ACP  (cytosol)

220. 11-methyl-trans-dodec-2-enoyl-ACP:NAD+ oxidoreductase (A-specific) (rxn05442_c), EC 1.3.1.0
   NADH + H+ + 11-methyl-trans-dodec-2-enoyl-ACP => NAD + 11-methyl-dodecanoyl-ACP  (cytosol)

221. 10-methyl-dodecanoyl-ACP:malonyl-[acyl-carrier-protein] C-acyltransferase (decarboxylating) (rxn05375_c), EC 2.3.1.0
   Malonyl-acyl-carrierprotein- + 10-methyl-dodecanoyl-ACP => CO2 + ACP + 12-methyl-3-oxo-tetra-decanoyl-ACP  (cytosol)

222. 12-methyl-3-oxo-tetra-decanoyl-ACP:NADP+ oxidoreductase (rxn05376_c), EC 1.1.1.0
   NADPH + H+ + 12-methyl-3-oxo-tetra-decanoyl-ACP => NADP + 12-methyl-3-hydroxy-tetra-decanoyl-ACP  (cytosol)

223. 12-methyl-3-hydroxy-tetra-decanoyl-ACP hydro-lyase (rxn05377_c), EC 4.2.1.0
   12-methyl-3-hydroxy-tetra-decanoyl-ACP => H2O + 12-methyl-trans-tetra-dec-2-enoyl-ACP  (cytosol)

224. 12-methyl-trans-tetra-dec-2-enoyl-ACP:NAD+ oxidoreductase (A-specific) (rxn05437_c), EC 1.3.1.0
   NADH + H+ + 12-methyl-trans-tetra-dec-2-enoyl-ACP => NAD + 12-methyl-tetra-decanoyl-ACP  (cytosol)

225. 12-methyl-tetra-decanoyl-ACP:malonyl-[acyl-carrier-protein] C-acyltransferase (decarboxylating) (rxn05379_c), EC 2.3.1.0
   Malonyl-acyl-carrierprotein- + 12-methyl-tetra-decanoyl-ACP => CO2 + ACP + 14-methyl-3-oxo-hexa-decanoyl-ACP  (cytosol)

226. 14-methyl-3-oxo-hexa-decanoyl-ACP:NADP+ oxidoreductase (rxn05380_c), EC 1.1.1.0
   NADPH + H+ + 14-methyl-3-oxo-hexa-decanoyl-ACP => NADP + 14-methyl-3-hydroxy-hexa-decanoyl-ACP  (cytosol)

227. 14-methyl-3-hydroxy-hexa-decanoyl-ACP hydro-lyase (rxn05381_c), EC 4.2.1.0
   14-methyl-3-hydroxy-hexa-decanoyl-ACP => H2O + 14-methyl-trans-hexa-dec-2-enoyl-ACP  (cytosol)

228. 14-methyl-trans-hexa-dec-2-enoyl-ACP:NAD+ oxidoreductase (A-specific) (rxn05438_c), EC 1.3.1.0
   NADH + H+ + 14-methyl-trans-hexa-dec-2-enoyl-ACP => NAD + 14-methyl-hexa-decanoyl-ACP  (cytosol)

229. 14-methyl-hexa-decanoyl-ACP:[acyl-carrier-protein] transferase (rxn05452_c), EC 2.3.1.0
   CoA + 2 H+ + 14-methyl-hexa-decanoyl-ACP => fa12coa + ACP  (cytosol)

230. 7-methyl-octanoyl-ACP:malonyl-[acyl-carrier-protein] C-acyltransferase (decarboxylating) (rxn05392_c), EC 2.3.1.0
   Malonyl-acyl-carrierprotein- + 7-methyl-octanoyl-ACP => CO2 + ACP + 9-methyl-3-oxo-decanoyl-ACP  (cytosol)

231. 9-methyl-3-oxo-decanoyl-ACP:NADP+ oxidoreductase (rxn05393_c), EC 1.1.1.0
   NADPH + H+ + 9-methyl-3-oxo-decanoyl-ACP => NADP + 9-methyl-3-hydroxy-decanoyl-ACP  (cytosol)

232. 9-methyl-3-hydroxy-decanoyl-ACP hydro-lyase (rxn05394_c), EC 4.2.1.0
   9-methyl-3-hydroxy-decanoyl-ACP => H2O + 9-methyl-trans-dec-2-enoyl-ACP  (cytosol)

233. 9-methyl-trans-dec-2-enoyl-ACP:NAD+ oxidoreductase (A-specific) (rxn05441_c), EC 1.3.1.0
   NADH + H+ + 9-methyl-trans-dec-2-enoyl-ACP => NAD + 9-methyl-decanoyl-ACP  (cytosol)

234. 5-methyl-hexanoyl-ACP:malonyl-[acyl-carrier-protein] C-acyltransferase (decarboxylating) (rxn05388_c), EC 2.3.1.0
   Malonyl-acyl-carrierprotein- + 5-methyl-hexanoyl-ACP => CO2 + ACP + 7-methyl-3-oxo-octanoyl-ACP  (cytosol)

235. 7-methyl-3-oxo-octanoyl-ACP:NADP+ oxidoreductase (rxn05389_c), EC 1.1.1.0
   NADPH + H+ + 7-methyl-3-oxo-octanoyl-ACP => NADP + 7-methyl-3-hydroxy-octanoyl-ACP  (cytosol)

236. 7-methyl-3-hydroxy-octanoyl-ACP hydro-lyase (rxn05390_c), EC 4.2.1.0
   7-methyl-3-hydroxy-octanoyl-ACP => H2O + 7-methyl-trans-oct-2-enoyl-ACP  (cytosol)

237. 7-methyl-trans-oct-2-enoyl-ACP:NAD+ oxidoreductase (A-specific) (rxn05440_c), EC 1.3.1.0
   NADH + H+ + 7-methyl-trans-oct-2-enoyl-ACP => NAD + 7-methyl-octanoyl-ACP  (cytosol)

238. 5-methyl-3-oxo-hexanoyl-ACP:NADP+ oxidoreductase (rxn05385_c), EC 1.1.1.0
   NADPH + H+ + 5-methyl-3-oxo-hexanoyl-ACP => NADP + 5-methyl-3-hydroxy-hexanoyl-ACP  (cytosol)

239. 5-methyl-3-hydroxy-hexanoyl-ACP hydro-lyase (rxn05386_c), EC 4.2.1.0
   5-methyl-3-hydroxy-hexanoyl-ACP => H2O + 5-methyl-trans-hex-2-enoyl-ACP  (cytosol)

240. 5-methyl-trans-hex-2-enoyl-ACP:NAD+ oxidoreductase (A-specific) (rxn05439_c), EC 1.3.1.0
   NADH + H+ + 5-methyl-trans-hex-2-enoyl-ACP => NAD + 5-methyl-hexanoyl-ACP  (cytosol)

241. 10-methyl-3-oxo-dodecanoyl-ACP:NADP+ oxidoreductase (rxn05372_c), EC 1.1.1.0
   NADPH + H+ + 10-methyl-3-oxo-dodecanoyl-ACP => NADP + 10-methyl-3-hydroxy-dodecanoyl-ACP  (cytosol)

242. 10-methyl-3-hydroxy-dodecanoyl-ACP hydro-lyase (rxn05373_c), EC 4.2.1.0
   10-methyl-3-hydroxy-dodecanoyl-ACP => H2O + 10-methyl-trans-dodec-2-enoyl-ACP  (cytosol)

243. 10-methyl-trans-dodec-2-enoyl-ACP:NAD+ oxidoreductase (A-specific) (rxn05436_c), EC 1.3.1.0
   NADH + H+ + 10-methyl-trans-dodec-2-enoyl-ACP => NAD + 10-methyl-dodecanoyl-ACP  (cytosol)